Organism: Pseudomonas aeruginosa
Category: Metabolite Pathway / Metabolic
Propagated by homology from SMP0001942

## Summary
Phospholipids are membrane components in P. aeruginosa. All phospholipids contain sn-glycerol-3-phosphate esterified with fatty acids at the sn-1 and sn-2 positions. The reaction starts from a glycerone phosphate (dihydroxyacetone phosphate) produced in glycolysis. The glycerone phosphate is transformed into an sn-glycerol 3-phosphate (glycerol 3 phosphate) by NADPH-driven glycerol-3-phosphate dehydrogenase. sn-Glycerol 3-phosphate is transformed to a 1-acyl-sn-glycerol 3-phosphate (lysophosphatidic acid). This can be achieved by an sn-glycerol-3-phosphate acyltransferase that interacts either with a long-chain acyl-CoA or with an acyl-[acp]. The 1-acyl-sn-glycerol 3-phosphate is transformed into a 1,2-diacyl-sn-glycerol 3-phosphate (phosphatidic acid) through a 1-acylglycerol-3-phosphate O-acyltransferase. This compound is then converted into a CPD-diacylglycerol through a CTP phosphatidate cytididyltransferase. CPD-diacylglycerol can be transformed either into an L-1-phosphatidylserine or an L-1-phosphatidylglycerol-phosphate through a phosphatidylserine synthase or a phosphatidylglycerophosphate synthase, respectively. The L-1-phosphatidylserine transforms into L-1-phosphatidylethanolamine through a phosphatidylserine decarboxylase. On the other hand, L-1-phosphatidylglycerol-phosphate gets transformed into an L-1-phosphatidyl-glycerol through a phosphatidylglycerophosphatase. These 2 products combine to produce a cardiolipin and an ethanolamine. The L-1 phosphatidyl-glycerol can also interact with cardiolipin synthase resulting in a glycerol and a cardiolipin.

## Reactions and transport
1. Dihydroxyacetone phosphate + Hydrogen Ion + NADPH => NADP + Glycerol 3-phosphate; catalyst: glycerol-3-phosphate dehydrogenase (aerobic); EC 1.1.1.94
2. Lauroyl-CoA + Glycerol 3-phosphate => Coenzyme A + LPA(12:0/0:0); catalyst: Glycerol-3-phosphate acyltransferase (plsB)
3. acyl-[acp] + LPA(12:0/0:0) => a holo-[acyl-carrier protein] + PA(12:0/10:0(3-OH)); EC 2.3.1.51
4. PA(12:0/10:0(3-OH)) + Cytidine triphosphate + Hydrogen Ion => CDP-DG(12:0/10:0(3-OH)) + Pyrophosphate
5. CDP-DG(12:0/10:0(3-OH)) + Glycerol 3-phosphate => Cytidine monophosphate + Hydrogen Ion + PGP(12:0/10:0(3-OH)); EC 2.7.8.5
6. Water + PGP(12:0/10:0(3-OH)) => PG(12:0/10:0(3-OH)) + Phosphate; catalyst: phosphatidylglycerophosphatase
7. 2 PG(12:0/10:0(3-OH)) => Glycerol + CL(12:0/10:0(3-OH)/12:0/10:0(3-OH)); catalyst: cardiolipin synthase (clsA)
8. L-Serine + CDP-DG(12:0/10:0(3-OH)) => Cytidine monophosphate + Hydrogen Ion + PS(12:0/10:0(3-OH))
9. Hydrogen Ion + PS(12:0/10:0(3-OH)) => PE(12:0/10:0(3-OH)) + Carbon dioxide; catalyst: Phosphatidylserine decarboxylase proenzyme (psd)
10. PG(12:0/10:0(3-OH)) + PE(12:0/10:0(3-OH)) => Ethanolamine + CL(12:0/10:0(3-OH)/12:0/10:0(3-OH))
11. 3-Hydroxydecanoyl-CoA + LPA(12:0/0:0) => Coenzyme A + PA(12:0/10:0(3-OH))
12. acyl-[acp] + Glycerol 3-phosphate => a holo-[acyl-carrier protein] + LPA(12:0/0:0); catalyst: Glycerol-3-phosphate acyltransferase (plsB); EC 2.3.1.15

## Linked pathways
Glycolysis and Pyruvate Dehydrogenase (SMP0000807) via Dihydroxyacetone phosphate

## Proteins
Cardiolipin synthase A (clsA, B7V5T6); acyl-[acp]; Phosphatidylserine decarboxylase proenzyme (psd, A6VD70); Glycerol-3-phosphate acyltransferase (plsB, B7V2U0)

## Metabolites
3-Hydroxydecanoyl-CoA; CDP-DG(12:0/10:0(3-OH)); CL(12:0/10:0(3-OH)/12:0/10:0(3-OH)); Carbon dioxide; Coenzyme A; Cytidine monophosphate; Cytidine triphosphate; Dihydroxyacetone phosphate; Ethanolamine; Glycerol; Glycerol 3-phosphate; Hydrogen Ion; L-Serine; LPA(12:0/0:0); Lauroyl-CoA; NADP; NADPH; PA(12:0/10:0(3-OH)); PE(12:0/10:0(3-OH)); PG(12:0/10:0(3-OH)); PGP(12:0/10:0(3-OH)); PS(12:0/10:0(3-OH)); Phosphate; Pyrophosphate; Water; a holo-[acyl-carrier protein]

## References
PMID 17038190, PMID 28767643, PMID 8654980, PMID 10984043, PMID 19047519

Pathway: Phospholipid Biosynthesis CL(12:0/10:0(3-OH)/12:0/10:0(3-OH)) (SMP0122134, PW123442)